Eremothecium_SEED_model (BioSystemsUM/merlinv4_paper): Amino sugar and nucleotide sugar metabolism
Organism: an organism or community that the file does not name
9 reactions and 13 genes.
The model file names no subsystems; reactions are grouped by the subsystem or pathway that their identifiers have in BiGG, VMH, KEGG or MetaCyc, so a group may be only a fragment of its pathway.

reaction | equation | compartment | EC | gene rule | PMID
rxn07476_c0: UDP 4 deoxy 4 formamido L arabinose undecaprenyl phosphate 4 deoxy 4 formamido L arabinosyltransferase | H+ + Undecaprenylphosphate + UDP-L-Ara4FN ⇌ UDP + Undecaprenyl phosphate alpha-L-Ara4FN | cytosol_0 | 2.4.2.-, 2.7.8.30 | maker_Scaffold_374-augustus-gene-0.178-mRNA-1 | -
rxn01505_c0: N-Acetyl-D-glucosamine 1-phosphate 1,6-phosphomutase | N-Acetyl-D-glucosamine 6-phosphate ⇌ N-Acetyl-D-glucosamine1-phosphate | cytosol_0 | 5.4.2.3 | maker_Scaffold_1137-augustus-gene-0.117-mRNA-1 | -
rxn00293_c0: UTP:N-acetyl-alpha-D-glucosamine-1-phosphate uridylyltransferase | UTP + N-Acetyl-D-glucosamine1-phosphate ⇌ PPi + UDP-N-acetylglucosamine | cytosol_0 | 2.7.7.23 | maker_Scaffold_1072-snap-gene-0.41-mRNA-1 or (maker_Scaffold_564-snap-gene-0.120-mRNA-1 or maker_Scaffold_1117-augustus-gene-0.61-mRNA-1 or genemark_Scaffold_4-abinit-gene-0.1-mRNA-1) | -
rxn00295_c0: UDP-N-acetyl-D-glucosamine 4-epimerase | UDP-N-acetylglucosamine ⇌ UDP-N-acetyl-D-galactosamine | cytosol_0 | 5.1.3.2, 5.1.3.7 | maker_Scaffold_332-augustus-gene-0.52-mRNA-1 or maker_Scaffold_1863-augustus-gene-0.29-mRNA-1 or genemark_Scaffold_2617-abinit-gene-0.1-mRNA-1 or maker_Scaffold_1158-snap-gene-0.16-mRNA-1 | -
rxn00461_c0: Phosphoenolpyruvate UDP N acetyl D glucosamine 1 carboxyvinyl transferase | Phosphoenolpyruvate + UDP-N-acetylglucosamine → Phosphate + UDP-N-acetylglucosamine enolpyruvate | cytosol_0 | 2.5.1.7 | unknown gene | -
rxn02285_c0: UDP-N-acetylmuramate:NADP+ oxidoreductase | UDP-N-acetylglucosamine enolpyruvate + NADPH + H+ → UDP-MurNAc + NADP | cytosol_0 | 1.1.1.158, 1.3.1.98 | unknown gene | -
rxn01439_c0: ATP D glucosamine 6 phosphotransferase | ATP + GLUM ⇌ ADP + H+ + D-Glucosamine phosphate | cytosol_0 | 2.7.1.1, 2.7.1.8 | maker_Scaffold_524-snap-gene-0.33-mRNA-1 | -
rxn04027_c0: UDP-6-sulfo-6-deoxyglucose sulfohydrolase | UDP-glucose + Sulfite ⇌ H2O + UDP-6-sulfoquinovose | cytosol_0 | 3.13.1.1 | maker_Scaffold_68-augustus-gene-0.81-mRNA-1 | -
rxn00016_c0: chitobiose N acetylglucosaminohydrolase | H2O + Chitobiose → 2 N-Acetyl-D-glucosamine | cytosol_0 | 3.2.1.52 | maker_Scaffold_64-snap-gene-0.299-mRNA-1 | -

Genes: maker_Scaffold_374-augustus-gene-0.178-mRNA-1, maker_Scaffold_332-augustus-gene-0.52-mRNA-1, maker_Scaffold_1863-augustus-gene-0.29-mRNA-1, genemark_Scaffold_2617-abinit-gene-0.1-mRNA-1, maker_Scaffold_1158-snap-gene-0.16-mRNA-1, maker_Scaffold_1137-augustus-gene-0.117-mRNA-1, maker_Scaffold_524-snap-gene-0.33-mRNA-1, maker_Scaffold_68-augustus-gene-0.81-mRNA-1, maker_Scaffold_64-snap-gene-0.299-mRNA-1, maker_Scaffold_1072-snap-gene-0.41-mRNA-1, maker_Scaffold_564-snap-gene-0.120-mRNA-1, maker_Scaffold_1117-augustus-gene-0.61-mRNA-1, genemark_Scaffold_4-abinit-gene-0.1-mRNA-1